One subsystem of Generated from BioCyc Pathway/Genome Database (Guilouf/Stage_IRISA), a genome-scale metabolic model of Bacillus subtilis subsp. subtilis str. 168: 7 reactions and 1 gene.

reaction | equation | compartment | EC | gene rule | PMID
L-Proline racemase | L-proline -> D-proline | CCO-CYTOSOL | 5.1.1.4 | racX | -
PRDABST-RXN | H+ + D-proline + NADH -> 5-aminopentanoate + NAD+ | CCO-CYTOSOL | 1.21.4.- | - | -
L-Ornithine racemase | L-ornithine -> D-ornithine | CCO-CYTOSOL | 5.1.1.12 | racX | -
D-Ornithine 4,5-aminomutase | D-ornithine -> (2R,4S)-2, 4-diaminopentanoate | CCO-CYTOSOL | 5.4.3.5 | - | -
24-DIAMINOPENTANOATE-DEHYDROGENASE-RXN-24DINH2-PENTANOATE/NAD/WATER//CPD-299/AMMONIUM/NADH/PROTON.59. | (2R,4S)-2, 4-diaminopentanoate + NAD+ + H2O -> 2-amino-4-oxopentanoate + ammonium + NADH + H+ | CCO-CYTOSOL | 1.4.1.12 | - | -
AKPTHIOL-RXN | 2-amino-4-oxopentanoate + CoA -> D-alanine + acetyl-CoA | CCO-CYTOSOL | - | - | -
24-DIAMINOPENTANOATE-DEHYDROGENASE-RXN-24DINH2-PENTANOATE/NADP/WATER//CPD-299/AMMONIUM/NADPH/PROTON.61. | (2R,4S)-2, 4-diaminopentanoate + NADP+ + H2O -> 2-amino-4-oxopentanoate + ammonium + NADPH + H+ | CCO-CYTOSOL | 1.4.1.12 | - | -

Subsystem: L-ornithine degradation II (Stickland reaction)